gapfilled_cpd10516_c0 (C-CoMP-STC/GEM-mit1002): Butanoate metabolism
Organism: an organism or community that the file does not name
9 reactions and 7 genes.
The model file names no subsystems; reactions are grouped by the subsystem or pathway that their identifiers have in BiGG, VMH, KEGG or MetaCyc, so a group may be only a fragment of its pathway.

1. Acetoacetate:CoA ligase (AMP-forming), EC 6.2.1.16
   ATP + CoA + Acetoacetate -> PPi + AMP + H+ + Acetoacetyl-CoA  (cytosol)
   Genes: 2502 or 3251 or 2279 or 2454 or 744 or 2455 or 781

2. 4-Hydroxybutanoate:NAD+ oxidoreductase, EC 1.1.1.61, 1.2.1.16
   NAD + 4-Hydroxybutanoate <-> NADH + H+ + 4-Oxobutanoate  (cytosol)

3. 4-hydroxybutanoate:NADP+ oxidoreductase, EC 1.1.1.-, 1.1.1.co, 1.2.1.16
   NADP + 4-Hydroxybutanoate <-> NADPH + H+ + 4-Oxobutanoate  (cytosol)

4. butanal:NAD+ oxidoreductase (CoA-acylating), EC 1.2.1.10, 1.2.1.57, 1.2.1.87
   NAD + CoA + Butanal <-> NADH + H+ + Butyryl-CoA  (cytosol)

5. Butanoyl-CoA:acetate CoA-transferase, EC 2.8.3.8
   Acetate + Butyryl-CoA <-> Acetyl-CoA + Butyrate  (cytosol)

6. acetyl-CoA: 4-hydroxybutanoate CoA transferase, EC 2.8.3.-
   Acetyl-CoA + 4-Hydroxybutanoate <-> Acetate + 4-Hydroxybutyryl-CoA  (cytosol)

7. (E)-Glutaconate CoA-transferase, EC 2.8.3.12
   Acetyl-CoA + 2-Hydroxyglutarate <-> Acetate + 2-Hydroxyglutaryl-CoA  (cytosol)

8. Butanoate:CoA ligase (AMP-forming), EC 6.2.1.2, 6.2.1.3
   ATP + CoA + Butyrate -> PPi + AMP + H+ + Butyryl-CoA  (cytosol)

9. butanoyl-CoA:phosphate butanoyltransferase, EC 2.3.1.19
   Phosphate + Butyryl-CoA <-> CoA + Butanoylphosphate  (cytosol)